Pathway: Steroid degradation - Saccharolobus islandicus M.14.25
KEGG pathway sia00984
Organism: Saccharolobus islandicus M.14.25 (Prokaryotes > Archaea > Thermoproteota > Saccharolobus)
Derived from the reference map by orthology, which does not show that the pathway is active here.
Class: Metabolism > Xenobiotics biodegradation and metabolism

[Reactions]
3-[(3aS,4S,5R,7aS)-5-Hydroxy-7a-methyl-1-oxooctahydro-1H-inden-4-yl]-3-oxopropanoyl-CoA => Acetyl-CoA + (3aS,4S,5R,7aS)-5-Hydroxy-7a-methyl-1-oxooctahydro-1H-indene-4-carboxyl-CoA. 3-[(3aS,4S,5R,7aS)-5-Hydroxy-7a-methyl-1-oxooctahydro-1H-inden-4-yl]-3-oxopropanoyl-CoA + CoA <=> (3aS,4S,5R,7aS)-5-Hydroxy-7a-methyl-1-oxooctahydro-1H-indene-4-carboxyl-CoA + Acetyl-CoA (R13479, EC 2.3.1.16). Catalysed by acetyl-CoA acyltransferase: M1425_0287.
9-Carboxy-6-methyl-3,7-dioxononanoyl-CoA => Acetyl-CoA + 7-Carboxy-4-methyl-5-oxoheptanoyl-CoA. 9-Carboxy-6-methyl-3,7-dioxononanoyl-CoA + CoA <=> 7-Carboxy-4-methyl-5-oxoheptanoyl-CoA + Acetyl-CoA (R13483, EC 2.3.1.16). Catalysed by acetyl-CoA acyltransferase: M1425_0287.
3,24-Dioxocholest-4-en-26-oyl-CoA => Propanoyl-CoA + 3-Oxochol-4-en-24-oyl-CoA. 3,24-Dioxocholest-4-en-26-oyl-CoA + CoA <=> 3-Oxochol-4-en-24-oyl-CoA + Propanoyl-CoA (R13467, EC 2.3.1.16). Catalysed by acetyl-CoA acyltransferase: M1425_0287.
3,22-Dioxochol-4-en-24-oyl-CoA => Acetyl-CoA + 3-Oxopregnene-20-carboxyl-CoA. 3,22-Dioxochol-4-en-24-oyl-CoA + CoA <=> 3-Oxopregnene-20-carboxyl-CoA + Acetyl-CoA (R13471, EC 2.3.1.16). Catalysed by acetyl-CoA acyltransferase: M1425_0287.
